octAcidModel (SysBioChalmers/workshops): Reactions with no subsystem (part 5 of 11)
Organism: Saccharomyces cerevisiae S288C
2250 reactions and 700 genes.

reaction | equation | compartment | EC | gene rule | PMID
isa triglyceride for TAG (1-18:0, 2-16:1, 3-16:1) | triglyceride (1-18:0, 2-16:1, 3-16:1) => 0.654321 triglyceride | endoplasmic reticulum membrane | - | - | -
PC (1-18:0, 2-18:1) diacylglycerol (1-18:0, 2-16:1) acyltransferase, ER membrane | diglyceride (1-18:0, 2-16:1) + phosphatidylcholine (1-18:0, 2-18:1) <=> triglyceride (1-18:0, 2-16:1, 3-18:1) + 1-acylglycerophosphocholine (18:0) | endoplasmic reticulum membrane | - | LRO1 | -
PE (1-16:0, 2-18:1) diacylglycerol (1-18:0, 2-16:1) acyltransferase, ER membrane | diglyceride (1-18:0, 2-16:1) + phosphatidylethanolamine (1-16:0, 2-18:1) <=> triglyceride (1-18:0, 2-16:1, 3-18:1) + 1-acylglycerophosphoethanolamine (16:0) | endoplasmic reticulum membrane | - | LRO1 | -
PE (1-16:1, 2-18:1) diacylglycerol (1-18:0, 2-16:1) acyltransferase, ER membrane | diglyceride (1-18:0, 2-16:1) + phosphatidylethanolamine (1-16:1, 2-18:1) <=> triglyceride (1-18:0, 2-16:1, 3-18:1) + 1-acylglycerophosphoethanolamine (16:1) | endoplasmic reticulum membrane | - | LRO1 | -
PE (1-18:0, 2-18:1) diacylglycerol (1-18:0, 2-16:1) acyltransferase, ER membrane | diglyceride (1-18:0, 2-16:1) + phosphatidylethanolamine (1-18:0, 2-18:1) <=> triglyceride (1-18:0, 2-16:1, 3-18:1) + 1-acylglycerophosphoethanolamine (18:0) | endoplasmic reticulum membrane | - | LRO1 | -
PE (1-18:1, 2-18:1) diacylglycerol (1-18:0, 2-16:1) acyltransferase, ER membrane | diglyceride (1-18:0, 2-16:1) + phosphatidylethanolamine (1-18:1, 2-18:1) <=> triglyceride (1-18:0, 2-16:1, 3-18:1) + 1-acylglycerophosphoethanolamine (18:1) | endoplasmic reticulum membrane | - | LRO1 | -
PC (1-16:0, 2-18:1) diacylglycerol (1-18:0, 2-16:1) acyltransferase, ER membrane | diglyceride (1-18:0, 2-16:1) + phosphatidylcholine (1-16:0, 2-18:1) <=> triglyceride (1-18:0, 2-16:1, 3-18:1) + 1-acylglycerophosphocholine (16:0) | endoplasmic reticulum membrane | - | LRO1 | -
PC (1-16:1, 2-18:1) diacylglycerol (1-18:0, 2-16:1) acyltransferase, ER membrane | diglyceride (1-18:0, 2-16:1) + phosphatidylcholine (1-16:1, 2-18:1) <=> triglyceride (1-18:0, 2-16:1, 3-18:1) + 1-acylglycerophosphocholine (16:1) | endoplasmic reticulum membrane | - | LRO1 | -
PC (1-18:1, 2-18:1) diacylglycerol (1-18:0, 2-16:1) acyltransferase, ER membrane | diglyceride (1-18:0, 2-16:1) + phosphatidylcholine (1-18:1, 2-18:1) <=> triglyceride (1-18:0, 2-16:1, 3-18:1) + 1-acylglycerophosphocholine (18:1) | endoplasmic reticulum membrane | - | LRO1 | -
isa triglyceride for TAG (1-18:0, 2-16:1, 3-18:1) | triglyceride (1-18:0, 2-16:1, 3-18:1) => 0.679012 triglyceride | endoplasmic reticulum membrane | - | - | -
PC (1-18:1, 2-18:1) diacylglycerol (1-18:1, 2-16:1) acyltransferase, ER membrane | diglyceride (1-18:1, 2-16:1) + phosphatidylcholine (1-18:1, 2-18:1) <=> triglyceride (1-18:1, 2-16:1, 3-18:1) + 1-acylglycerophosphocholine (18:1) | endoplasmic reticulum membrane | - | LRO1 | -
PE (1-16:0, 2-18:1) diacylglycerol (1-18:1, 2-16:1) acyltransferase, ER membrane | diglyceride (1-18:1, 2-16:1) + phosphatidylethanolamine (1-16:0, 2-18:1) <=> triglyceride (1-18:1, 2-16:1, 3-18:1) + 1-acylglycerophosphoethanolamine (16:0) | endoplasmic reticulum membrane | - | LRO1 | -
PE (1-16:1, 2-18:1) diacylglycerol (1-18:1, 2-16:1) acyltransferase, ER membrane | diglyceride (1-18:1, 2-16:1) + phosphatidylethanolamine (1-16:1, 2-18:1) <=> triglyceride (1-18:1, 2-16:1, 3-18:1) + 1-acylglycerophosphoethanolamine (16:1) | endoplasmic reticulum membrane | - | LRO1 | -
PE (1-18:0, 2-18:1) diacylglycerol (1-18:1, 2-16:1) acyltransferase, ER membrane | diglyceride (1-18:1, 2-16:1) + phosphatidylethanolamine (1-18:0, 2-18:1) <=> triglyceride (1-18:1, 2-16:1, 3-18:1) + 1-acylglycerophosphoethanolamine (18:0) | endoplasmic reticulum membrane | - | LRO1 | -
PE (1-18:1, 2-18:1) diacylglycerol (1-18:1, 2-16:1) acyltransferase, ER membrane | diglyceride (1-18:1, 2-16:1) + phosphatidylethanolamine (1-18:1, 2-18:1) <=> triglyceride (1-18:1, 2-16:1, 3-18:1) + 1-acylglycerophosphoethanolamine (18:1) | endoplasmic reticulum membrane | - | LRO1 | -
PC (1-16:0, 2-18:1) diacylglycerol (1-18:1, 2-16:1) acyltransferase, ER membrane | diglyceride (1-18:1, 2-16:1) + phosphatidylcholine (1-16:0, 2-18:1) <=> triglyceride (1-18:1, 2-16:1, 3-18:1) + 1-acylglycerophosphocholine (16:0) | endoplasmic reticulum membrane | - | LRO1 | -
PC (1-16:1, 2-18:1) diacylglycerol (1-18:1, 2-16:1) acyltransferase, ER membrane | diglyceride (1-18:1, 2-16:1) + phosphatidylcholine (1-16:1, 2-18:1) <=> triglyceride (1-18:1, 2-16:1, 3-18:1) + 1-acylglycerophosphocholine (16:1) | endoplasmic reticulum membrane | - | LRO1 | -
PC (1-18:0, 2-18:1) diacylglycerol (1-18:1, 2-16:1) acyltransferase, ER membrane | diglyceride (1-18:1, 2-16:1) + phosphatidylcholine (1-18:0, 2-18:1) <=> triglyceride (1-18:1, 2-16:1, 3-18:1) + 1-acylglycerophosphocholine (18:0) | endoplasmic reticulum membrane | - | LRO1 | -
isa triglyceride for TAG (1-18:1, 2-16:1, 3-18:1) | triglyceride (1-18:1, 2-16:1, 3-18:1) => 0.679012 triglyceride | endoplasmic reticulum membrane | - | - | -
PC (1-18:0, 2-16:1) diacylglycerol (1-16:0, 2-18:1) acyltransferase, ER membrane | diglyceride (1-16:0, 2-18:1) + phosphatidylcholine (1-18:0, 2-16:1) <=> triglyceride (1-16:0, 2-18:1, 3-16:1) + 1-acylglycerophosphocholine (18:0) | endoplasmic reticulum membrane | - | LRO1 | -
PE (1-16:0, 2-16:1) diacylglycerol (1-16:0, 2-18:1) acyltransferase, ER membrane | diglyceride (1-16:0, 2-18:1) + phosphatidylethanolamine (1-16:0, 2-16:1) <=> triglyceride (1-16:0, 2-18:1, 3-16:1) + 1-acylglycerophosphoethanolamine (16:0) | endoplasmic reticulum membrane | - | LRO1 | -
PE (1-16:1, 2-16:1) diacylglycerol (1-16:0, 2-18:1) acyltransferase, ER membrane | diglyceride (1-16:0, 2-18:1) + phosphatidylethanolamine (1-16:1, 2-16:1) <=> triglyceride (1-16:0, 2-18:1, 3-16:1) + 1-acylglycerophosphoethanolamine (16:1) | endoplasmic reticulum membrane | - | LRO1 | -
PE (1-18:0, 2-16:1) diacylglycerol (1-16:0, 2-18:1) acyltransferase, ER membrane | diglyceride (1-16:0, 2-18:1) + phosphatidylethanolamine (1-18:0, 2-16:1) <=> triglyceride (1-16:0, 2-18:1, 3-16:1) + 1-acylglycerophosphoethanolamine (18:0) | endoplasmic reticulum membrane | - | LRO1 | -
PE (1-18:1, 2-16:1) diacylglycerol (1-16:0, 2-18:1) acyltransferase, ER membrane | diglyceride (1-16:0, 2-18:1) + phosphatidylethanolamine (1-18:1, 2-16:1) <=> triglyceride (1-16:0, 2-18:1, 3-16:1) + 1-acylglycerophosphoethanolamine (18:1) | endoplasmic reticulum membrane | - | LRO1 | -
PC (1-16:0, 2-16:1) diacylglycerol (1-16:0, 2-18:1) acyltransferase, ER membrane | diglyceride (1-16:0, 2-18:1) + phosphatidylcholine (1-16:0, 2-16:1) <=> triglyceride (1-16:0, 2-18:1, 3-16:1) + 1-acylglycerophosphocholine (16:0) | endoplasmic reticulum membrane | - | LRO1 | -
PC (1-16:1, 2-16:1) diacylglycerol (1-16:0, 2-18:1) acyltransferase, ER membrane | diglyceride (1-16:0, 2-18:1) + phosphatidylcholine (1-16:1, 2-16:1) <=> triglyceride (1-16:0, 2-18:1, 3-16:1) + 1-acylglycerophosphocholine (16:1) | endoplasmic reticulum membrane | - | LRO1 | -
PC (1-18:1, 2-16:1) diacylglycerol (1-16:0, 2-18:1) acyltransferase, ER membrane | diglyceride (1-16:0, 2-18:1) + phosphatidylcholine (1-18:1, 2-16:1) <=> triglyceride (1-16:0, 2-18:1, 3-16:1) + 1-acylglycerophosphocholine (18:1) | endoplasmic reticulum membrane | - | LRO1 | -
isa triglyceride for TAG (1-16:0, 2-18:1, 3-16:1) | triglyceride (1-16:0, 2-18:1, 3-16:1) => 0.654321 triglyceride | endoplasmic reticulum membrane | - | - | -
PC (1-18:1, 2-18:1) diacylglycerol (1-16:0, 2-18:1) acyltransferase, ER membrane | diglyceride (1-16:0, 2-18:1) + phosphatidylcholine (1-18:1, 2-18:1) <=> triglyceride (1-16:0, 2-18:1, 3-18:1) + 1-acylglycerophosphocholine (18:1) | endoplasmic reticulum membrane | - | LRO1 | -
PE (1-16:0, 2-18:1) diacylglycerol (1-16:0, 2-18:1) acyltransferase, ER membrane | diglyceride (1-16:0, 2-18:1) + phosphatidylethanolamine (1-16:0, 2-18:1) <=> triglyceride (1-16:0, 2-18:1, 3-18:1) + 1-acylglycerophosphoethanolamine (16:0) | endoplasmic reticulum membrane | - | LRO1 | -
PE (1-16:1, 2-18:1) diacylglycerol (1-16:0, 2-18:1) acyltransferase, ER membrane | diglyceride (1-16:0, 2-18:1) + phosphatidylethanolamine (1-16:1, 2-18:1) <=> triglyceride (1-16:0, 2-18:1, 3-18:1) + 1-acylglycerophosphoethanolamine (16:1) | endoplasmic reticulum membrane | - | LRO1 | -
PE (1-18:0, 2-18:1) diacylglycerol (1-16:0, 2-18:1) acyltransferase, ER membrane | diglyceride (1-16:0, 2-18:1) + phosphatidylethanolamine (1-18:0, 2-18:1) <=> triglyceride (1-16:0, 2-18:1, 3-18:1) + 1-acylglycerophosphoethanolamine (18:0) | endoplasmic reticulum membrane | - | LRO1 | -
PE (1-18:1, 2-18:1) diacylglycerol (1-16:0, 2-18:1) acyltransferase, ER membrane | diglyceride (1-16:0, 2-18:1) + phosphatidylethanolamine (1-18:1, 2-18:1) <=> triglyceride (1-16:0, 2-18:1, 3-18:1) + 1-acylglycerophosphoethanolamine (18:1) | endoplasmic reticulum membrane | - | LRO1 | -
PC (1-16:0, 2-18:1) diacylglycerol (1-16:0, 2-18:1) acyltransferase, ER membrane | diglyceride (1-16:0, 2-18:1) + phosphatidylcholine (1-16:0, 2-18:1) <=> triglyceride (1-16:0, 2-18:1, 3-18:1) + 1-acylglycerophosphocholine (16:0) | endoplasmic reticulum membrane | - | LRO1 | -
PC (1-16:1, 2-18:1) diacylglycerol (1-16:0, 2-18:1) acyltransferase, ER membrane | diglyceride (1-16:0, 2-18:1) + phosphatidylcholine (1-16:1, 2-18:1) <=> triglyceride (1-16:0, 2-18:1, 3-18:1) + 1-acylglycerophosphocholine (16:1) | endoplasmic reticulum membrane | - | LRO1 | -
PC (1-18:0, 2-18:1) diacylglycerol (1-16:0, 2-18:1) acyltransferase, ER membrane | diglyceride (1-16:0, 2-18:1) + phosphatidylcholine (1-18:0, 2-18:1) <=> triglyceride (1-16:0, 2-18:1, 3-18:1) + 1-acylglycerophosphocholine (18:0) | endoplasmic reticulum membrane | - | LRO1 | -
isa triglyceride for TAG (1-16:0, 2-18:1, 3-18:1) | triglyceride (1-16:0, 2-18:1, 3-18:1) => 0.679012 triglyceride | endoplasmic reticulum membrane | - | - | -
PC (1-18:0, 2-16:1) diacylglycerol (1-16:1, 2-18:1) acyltransferase, ER membrane | diglyceride (1-16:1, 2-18:1) + phosphatidylcholine (1-18:0, 2-16:1) <=> triglyceride (1-16:1, 2-18:1, 3-16:1) + 1-acylglycerophosphocholine (18:0) | endoplasmic reticulum membrane | - | LRO1 | -
PE (1-16:0, 2-16:1) diacylglycerol (1-16:1, 2-18:1) acyltransferase, ER membrane | diglyceride (1-16:1, 2-18:1) + phosphatidylethanolamine (1-16:0, 2-16:1) <=> triglyceride (1-16:1, 2-18:1, 3-16:1) + 1-acylglycerophosphoethanolamine (16:0) | endoplasmic reticulum membrane | - | LRO1 | -
PE (1-16:1, 2-16:1) diacylglycerol (1-16:1, 2-18:1) acyltransferase, ER membrane | diglyceride (1-16:1, 2-18:1) + phosphatidylethanolamine (1-16:1, 2-16:1) <=> triglyceride (1-16:1, 2-18:1, 3-16:1) + 1-acylglycerophosphoethanolamine (16:1) | endoplasmic reticulum membrane | - | LRO1 | -
PE (1-18:0, 2-16:1) diacylglycerol (1-16:1, 2-18:1) acyltransferase, ER membrane | diglyceride (1-16:1, 2-18:1) + phosphatidylethanolamine (1-18:0, 2-16:1) <=> triglyceride (1-16:1, 2-18:1, 3-16:1) + 1-acylglycerophosphoethanolamine (18:0) | endoplasmic reticulum membrane | - | LRO1 | -
PE (1-18:1, 2-16:1) diacylglycerol (1-16:1, 2-18:1) acyltransferase, ER membrane | diglyceride (1-16:1, 2-18:1) + phosphatidylethanolamine (1-18:1, 2-16:1) <=> triglyceride (1-16:1, 2-18:1, 3-16:1) + 1-acylglycerophosphoethanolamine (18:1) | endoplasmic reticulum membrane | - | LRO1 | -
PC (1-16:0, 2-16:1) diacylglycerol (1-16:1, 2-18:1) acyltransferase, ER membrane | diglyceride (1-16:1, 2-18:1) + phosphatidylcholine (1-16:0, 2-16:1) <=> triglyceride (1-16:1, 2-18:1, 3-16:1) + 1-acylglycerophosphocholine (16:0) | endoplasmic reticulum membrane | - | LRO1 | -
PC (1-16:1, 2-16:1) diacylglycerol (1-16:1, 2-18:1) acyltransferase, ER membrane | diglyceride (1-16:1, 2-18:1) + phosphatidylcholine (1-16:1, 2-16:1) <=> triglyceride (1-16:1, 2-18:1, 3-16:1) + 1-acylglycerophosphocholine (16:1) | endoplasmic reticulum membrane | - | LRO1 | -
PC (1-18:1, 2-16:1) diacylglycerol (1-16:1, 2-18:1) acyltransferase, ER membrane | diglyceride (1-16:1, 2-18:1) + phosphatidylcholine (1-18:1, 2-16:1) <=> triglyceride (1-16:1, 2-18:1, 3-16:1) + 1-acylglycerophosphocholine (18:1) | endoplasmic reticulum membrane | - | LRO1 | -
isa triglyceride for TAG (1-16:1, 2-18:1, 3-16:1) | triglyceride (1-16:1, 2-18:1, 3-16:1) => 0.654321 triglyceride | endoplasmic reticulum membrane | - | - | -
PC (1-18:1, 2-18:1) diacylglycerol (1-16:1, 2-18:1) acyltransferase, ER membrane | diglyceride (1-16:1, 2-18:1) + phosphatidylcholine (1-18:1, 2-18:1) <=> triglyceride (1-16:1, 2-18:1, 3-18:1) + 1-acylglycerophosphocholine (18:1) | endoplasmic reticulum membrane | - | LRO1 | -
PE (1-16:0, 2-18:1) diacylglycerol (1-16:1, 2-18:1) acyltransferase, ER membrane | diglyceride (1-16:1, 2-18:1) + phosphatidylethanolamine (1-16:0, 2-18:1) <=> triglyceride (1-16:1, 2-18:1, 3-18:1) + 1-acylglycerophosphoethanolamine (16:0) | endoplasmic reticulum membrane | - | LRO1 | -
PE (1-16:1, 2-18:1) diacylglycerol (1-16:1, 2-18:1) acyltransferase, ER membrane | diglyceride (1-16:1, 2-18:1) + phosphatidylethanolamine (1-16:1, 2-18:1) <=> triglyceride (1-16:1, 2-18:1, 3-18:1) + 1-acylglycerophosphoethanolamine (16:1) | endoplasmic reticulum membrane | - | LRO1 | -
PE (1-18:0, 2-18:1) diacylglycerol (1-16:1, 2-18:1) acyltransferase, ER membrane | diglyceride (1-16:1, 2-18:1) + phosphatidylethanolamine (1-18:0, 2-18:1) <=> triglyceride (1-16:1, 2-18:1, 3-18:1) + 1-acylglycerophosphoethanolamine (18:0) | endoplasmic reticulum membrane | - | LRO1 | -
PE (1-18:1, 2-18:1) diacylglycerol (1-16:1, 2-18:1) acyltransferase, ER membrane | diglyceride (1-16:1, 2-18:1) + phosphatidylethanolamine (1-18:1, 2-18:1) <=> triglyceride (1-16:1, 2-18:1, 3-18:1) + 1-acylglycerophosphoethanolamine (18:1) | endoplasmic reticulum membrane | - | LRO1 | -
PC (1-16:0, 2-18:1) diacylglycerol (1-16:1, 2-18:1) acyltransferase, ER membrane | diglyceride (1-16:1, 2-18:1) + phosphatidylcholine (1-16:0, 2-18:1) <=> triglyceride (1-16:1, 2-18:1, 3-18:1) + 1-acylglycerophosphocholine (16:0) | endoplasmic reticulum membrane | - | LRO1 | -
PC (1-16:1, 2-18:1) diacylglycerol (1-16:1, 2-18:1) acyltransferase, ER membrane | diglyceride (1-16:1, 2-18:1) + phosphatidylcholine (1-16:1, 2-18:1) <=> triglyceride (1-16:1, 2-18:1, 3-18:1) + 1-acylglycerophosphocholine (16:1) | endoplasmic reticulum membrane | - | LRO1 | -
PC (1-18:0, 2-18:1) diacylglycerol (1-16:1, 2-18:1) acyltransferase, ER membrane | diglyceride (1-16:1, 2-18:1) + phosphatidylcholine (1-18:0, 2-18:1) <=> triglyceride (1-16:1, 2-18:1, 3-18:1) + 1-acylglycerophosphocholine (18:0) | endoplasmic reticulum membrane | - | LRO1 | -
isa triglyceride for TAG (1-16:1, 2-18:1, 3-18:1) | triglyceride (1-16:1, 2-18:1, 3-18:1) => 0.679012 triglyceride | endoplasmic reticulum membrane | - | - | -
PC (1-18:0, 2-16:1) diacylglycerol (1-18:0, 2-18:1) acyltransferase, ER membrane | diglyceride (1-18:0, 2-18:1) + phosphatidylcholine (1-18:0, 2-16:1) <=> triglyceride (1-18:0, 2-18:1, 3-16:1) + 1-acylglycerophosphocholine (18:0) | endoplasmic reticulum membrane | - | LRO1 | -
PE (1-16:0, 2-16:1) diacylglycerol (1-18:0, 2-18:1) acyltransferase, ER membrane | diglyceride (1-18:0, 2-18:1) + phosphatidylethanolamine (1-16:0, 2-16:1) <=> triglyceride (1-18:0, 2-18:1, 3-16:1) + 1-acylglycerophosphoethanolamine (16:0) | endoplasmic reticulum membrane | - | LRO1 | -
PE (1-16:1, 2-16:1) diacylglycerol (1-18:0, 2-18:1) acyltransferase, ER membrane | diglyceride (1-18:0, 2-18:1) + phosphatidylethanolamine (1-16:1, 2-16:1) <=> triglyceride (1-18:0, 2-18:1, 3-16:1) + 1-acylglycerophosphoethanolamine (16:1) | endoplasmic reticulum membrane | - | LRO1 | -
PE (1-18:0, 2-16:1) diacylglycerol (1-18:0, 2-18:1) acyltransferase, ER membrane | diglyceride (1-18:0, 2-18:1) + phosphatidylethanolamine (1-18:0, 2-16:1) <=> triglyceride (1-18:0, 2-18:1, 3-16:1) + 1-acylglycerophosphoethanolamine (18:0) | endoplasmic reticulum membrane | - | LRO1 | -
PE (1-18:1, 2-16:1) diacylglycerol (1-18:0, 2-18:1) acyltransferase, ER membrane | diglyceride (1-18:0, 2-18:1) + phosphatidylethanolamine (1-18:1, 2-16:1) <=> triglyceride (1-18:0, 2-18:1, 3-16:1) + 1-acylglycerophosphoethanolamine (18:1) | endoplasmic reticulum membrane | - | LRO1 | -
PC (1-16:0, 2-16:1) diacylglycerol (1-18:0, 2-18:1) acyltransferase, ER membrane | diglyceride (1-18:0, 2-18:1) + phosphatidylcholine (1-16:0, 2-16:1) <=> triglyceride (1-18:0, 2-18:1, 3-16:1) + 1-acylglycerophosphocholine (16:0) | endoplasmic reticulum membrane | - | LRO1 | -
PC (1-16:1, 2-16:1) diacylglycerol (1-18:0, 2-18:1) acyltransferase, ER membrane | diglyceride (1-18:0, 2-18:1) + phosphatidylcholine (1-16:1, 2-16:1) <=> triglyceride (1-18:0, 2-18:1, 3-16:1) + 1-acylglycerophosphocholine (16:1) | endoplasmic reticulum membrane | - | LRO1 | -
PC (1-18:1, 2-16:1) diacylglycerol (1-18:0, 2-18:1) acyltransferase, ER membrane | diglyceride (1-18:0, 2-18:1) + phosphatidylcholine (1-18:1, 2-16:1) <=> triglyceride (1-18:0, 2-18:1, 3-16:1) + 1-acylglycerophosphocholine (18:1) | endoplasmic reticulum membrane | - | LRO1 | -
isa triglyceride for TAG (1-18:0, 2-18:1, 3-16:1) | triglyceride (1-18:0, 2-18:1, 3-16:1) => 0.679012 triglyceride | endoplasmic reticulum membrane | - | - | -
PC (1-18:1, 2-18:1) diacylglycerol (1-18:0, 2-18:1) acyltransferase, ER membrane | diglyceride (1-18:0, 2-18:1) + phosphatidylcholine (1-18:1, 2-18:1) <=> triglyceride (1-18:0, 2-18:1, 3-18:1) + 1-acylglycerophosphocholine (18:1) | endoplasmic reticulum membrane | - | LRO1 | -
PE (1-16:0, 2-18:1) diacylglycerol (1-18:0, 2-18:1) acyltransferase, ER membrane | diglyceride (1-18:0, 2-18:1) + phosphatidylethanolamine (1-16:0, 2-18:1) <=> triglyceride (1-18:0, 2-18:1, 3-18:1) + 1-acylglycerophosphoethanolamine (16:0) | endoplasmic reticulum membrane | - | LRO1 | -
PE (1-16:1, 2-18:1) diacylglycerol (1-18:0, 2-18:1) acyltransferase, ER membrane | diglyceride (1-18:0, 2-18:1) + phosphatidylethanolamine (1-16:1, 2-18:1) <=> triglyceride (1-18:0, 2-18:1, 3-18:1) + 1-acylglycerophosphoethanolamine (16:1) | endoplasmic reticulum membrane | - | LRO1 | -
PE (1-18:0, 2-18:1) diacylglycerol (1-18:0, 2-18:1) acyltransferase, ER membrane | diglyceride (1-18:0, 2-18:1) + phosphatidylethanolamine (1-18:0, 2-18:1) <=> triglyceride (1-18:0, 2-18:1, 3-18:1) + 1-acylglycerophosphoethanolamine (18:0) | endoplasmic reticulum membrane | - | LRO1 | -
PE (1-18:1, 2-18:1) diacylglycerol (1-18:0, 2-18:1) acyltransferase, ER membrane | diglyceride (1-18:0, 2-18:1) + phosphatidylethanolamine (1-18:1, 2-18:1) <=> triglyceride (1-18:0, 2-18:1, 3-18:1) + 1-acylglycerophosphoethanolamine (18:1) | endoplasmic reticulum membrane | - | LRO1 | -
PC (1-16:0, 2-18:1) diacylglycerol (1-18:0, 2-18:1) acyltransferase, ER membrane | diglyceride (1-18:0, 2-18:1) + phosphatidylcholine (1-16:0, 2-18:1) <=> triglyceride (1-18:0, 2-18:1, 3-18:1) + 1-acylglycerophosphocholine (16:0) | endoplasmic reticulum membrane | - | LRO1 | -
PC (1-16:1, 2-18:1) diacylglycerol (1-18:0, 2-18:1) acyltransferase, ER membrane | diglyceride (1-18:0, 2-18:1) + phosphatidylcholine (1-16:1, 2-18:1) <=> triglyceride (1-18:0, 2-18:1, 3-18:1) + 1-acylglycerophosphocholine (16:1) | endoplasmic reticulum membrane | - | LRO1 | -
PC (1-18:0, 2-18:1) diacylglycerol (1-18:0, 2-18:1) acyltransferase, ER membrane | diglyceride (1-18:0, 2-18:1) + phosphatidylcholine (1-18:0, 2-18:1) <=> triglyceride (1-18:0, 2-18:1, 3-18:1) + 1-acylglycerophosphocholine (18:0) | endoplasmic reticulum membrane | - | LRO1 | -
isa triglyceride for TAG (1-18:0, 2-18:1, 3-18:1) | triglyceride (1-18:0, 2-18:1, 3-18:1) => 0.703704 triglyceride | endoplasmic reticulum membrane | - | - | -
PC (1-18:0, 2-16:1) diacylglycerol (1-18:1, 2-18:1) acyltransferase, ER membrane | diglyceride (1-18:1, 2-18:1) + phosphatidylcholine (1-18:0, 2-16:1) <=> triglyceride (1-18:1, 2-18:1, 3-16:1) + 1-acylglycerophosphocholine (18:0) | endoplasmic reticulum membrane | - | LRO1 | -
PE (1-16:0, 2-16:1) diacylglycerol (1-18:1, 2-18:1) acyltransferase, ER membrane | diglyceride (1-18:1, 2-18:1) + phosphatidylethanolamine (1-16:0, 2-16:1) <=> triglyceride (1-18:1, 2-18:1, 3-16:1) + 1-acylglycerophosphoethanolamine (16:0) | endoplasmic reticulum membrane | - | LRO1 | -
PE (1-16:1, 2-16:1) diacylglycerol (1-18:1, 2-18:1) acyltransferase, ER membrane | diglyceride (1-18:1, 2-18:1) + phosphatidylethanolamine (1-16:1, 2-16:1) <=> triglyceride (1-18:1, 2-18:1, 3-16:1) + 1-acylglycerophosphoethanolamine (16:1) | endoplasmic reticulum membrane | - | LRO1 | -
PE (1-18:0, 2-16:1) diacylglycerol (1-18:1, 2-18:1) acyltransferase, ER membrane | diglyceride (1-18:1, 2-18:1) + phosphatidylethanolamine (1-18:0, 2-16:1) <=> triglyceride (1-18:1, 2-18:1, 3-16:1) + 1-acylglycerophosphoethanolamine (18:0) | endoplasmic reticulum membrane | - | LRO1 | -
PE (1-18:1, 2-16:1) diacylglycerol (1-18:1, 2-18:1) acyltransferase, ER membrane | diglyceride (1-18:1, 2-18:1) + phosphatidylethanolamine (1-18:1, 2-16:1) <=> triglyceride (1-18:1, 2-18:1, 3-16:1) + 1-acylglycerophosphoethanolamine (18:1) | endoplasmic reticulum membrane | - | LRO1 | -
PC (1-16:0, 2-16:1) diacylglycerol (1-18:1, 2-18:1) acyltransferase, ER membrane | diglyceride (1-18:1, 2-18:1) + phosphatidylcholine (1-16:0, 2-16:1) <=> triglyceride (1-18:1, 2-18:1, 3-16:1) + 1-acylglycerophosphocholine (16:0) | endoplasmic reticulum membrane | - | LRO1 | -
PC (1-16:1, 2-16:1) diacylglycerol (1-18:1, 2-18:1) acyltransferase, ER membrane | diglyceride (1-18:1, 2-18:1) + phosphatidylcholine (1-16:1, 2-16:1) <=> triglyceride (1-18:1, 2-18:1, 3-16:1) + 1-acylglycerophosphocholine (16:1) | endoplasmic reticulum membrane | - | LRO1 | -
PC (1-18:1, 2-16:1) diacylglycerol (1-18:1, 2-18:1) acyltransferase, ER membrane | diglyceride (1-18:1, 2-18:1) + phosphatidylcholine (1-18:1, 2-16:1) <=> triglyceride (1-18:1, 2-18:1, 3-16:1) + 1-acylglycerophosphocholine (18:1) | endoplasmic reticulum membrane | - | LRO1 | -
isa triglyceride for TAG (1-18:1, 2-18:1, 3-16:1) | triglyceride (1-18:1, 2-18:1, 3-16:1) => 0.679012 triglyceride | endoplasmic reticulum membrane | - | - | -
PC (1-18:1, 2-18:1) diacylglycerol (1-18:1, 2-18:1) acyltransferase, ER membrane | diglyceride (1-18:1, 2-18:1) + phosphatidylcholine (1-18:1, 2-18:1) <=> triglyceride (1-18:1, 2-18:1, 3-18:1) + 1-acylglycerophosphocholine (18:1) | endoplasmic reticulum membrane | - | LRO1 | -
PE (1-16:0, 2-18:1) diacylglycerol (1-18:1, 2-18:1) acyltransferase, ER membrane | diglyceride (1-18:1, 2-18:1) + phosphatidylethanolamine (1-16:0, 2-18:1) <=> triglyceride (1-18:1, 2-18:1, 3-18:1) + 1-acylglycerophosphoethanolamine (16:0) | endoplasmic reticulum membrane | - | LRO1 | -
PE (1-16:1, 2-18:1) diacylglycerol (1-18:1, 2-18:1) acyltransferase, ER membrane | diglyceride (1-18:1, 2-18:1) + phosphatidylethanolamine (1-16:1, 2-18:1) <=> triglyceride (1-18:1, 2-18:1, 3-18:1) + 1-acylglycerophosphoethanolamine (16:1) | endoplasmic reticulum membrane | - | LRO1 | -
PE (1-18:0, 2-18:1) diacylglycerol (1-18:1, 2-18:1) acyltransferase, ER membrane | diglyceride (1-18:1, 2-18:1) + phosphatidylethanolamine (1-18:0, 2-18:1) <=> triglyceride (1-18:1, 2-18:1, 3-18:1) + 1-acylglycerophosphoethanolamine (18:0) | endoplasmic reticulum membrane | - | LRO1 | -
PE (1-18:1, 2-18:1) diacylglycerol (1-18:1, 2-18:1) acyltransferase, ER membrane | diglyceride (1-18:1, 2-18:1) + phosphatidylethanolamine (1-18:1, 2-18:1) <=> triglyceride (1-18:1, 2-18:1, 3-18:1) + 1-acylglycerophosphoethanolamine (18:1) | endoplasmic reticulum membrane | - | LRO1 | -
PC (1-16:0, 2-18:1) diacylglycerol (1-18:1, 2-18:1) acyltransferase, ER membrane | diglyceride (1-18:1, 2-18:1) + phosphatidylcholine (1-16:0, 2-18:1) <=> triglyceride (1-18:1, 2-18:1, 3-18:1) + 1-acylglycerophosphocholine (16:0) | endoplasmic reticulum membrane | - | LRO1 | -
PC (1-16:1, 2-18:1) diacylglycerol (1-18:1, 2-18:1) acyltransferase, ER membrane | diglyceride (1-18:1, 2-18:1) + phosphatidylcholine (1-16:1, 2-18:1) <=> triglyceride (1-18:1, 2-18:1, 3-18:1) + 1-acylglycerophosphocholine (16:1) | endoplasmic reticulum membrane | - | LRO1 | -
PC (1-18:0, 2-18:1) diacylglycerol (1-18:1, 2-18:1) acyltransferase, ER membrane | diglyceride (1-18:1, 2-18:1) + phosphatidylcholine (1-18:0, 2-18:1) <=> triglyceride (1-18:1, 2-18:1, 3-18:1) + 1-acylglycerophosphocholine (18:0) | endoplasmic reticulum membrane | - | LRO1 | -
isa triglyceride for TAG (1-18:1, 2-18:1, 3-18:1) | triglyceride (1-18:1, 2-18:1, 3-18:1) => 0.703704 triglyceride | endoplasmic reticulum membrane | - | - | -
LPC phospholipase B (18:0), ER membrane | H2O + 1-acylglycerophosphocholine (18:0) => H+ + stearate + sn-glycero-3-phosphocholine | endoplasmic reticulum membrane | - | NTE1 | -
fatty-acid--CoA ligase (octadecanoate), ER membrane | CoA + ATP + stearate <=> stearoyl-CoA + AMP + diphosphate | endoplasmic reticulum membrane | - | FAA4 or FAA1 | -
glycerol-3-phosphate acyltransferase (18:0), ER membrane | stearoyl-CoA + glycerol 3-phosphate => CoA + 1-acyl-sn-glycerol 3-phosphate (18:0) | endoplasmic reticulum membrane | - | GPT2 | -
1-acyl-sn-glycerol-3-phosphate acyltransferase (1-18:0, 2-16:1), ER membrane | palmitoleoyl-CoA + 1-acyl-sn-glycerol 3-phosphate (18:0) => CoA + phosphatidate (1-18:0, 2-16:1) | endoplasmic reticulum membrane | - | ALE1 | -
PA phosphatase (1-18:0, 2-16:1), ER membrane | H2O + phosphatidate (1-18:0, 2-16:1) => phosphate + diglyceride (1-18:0, 2-16:1) | endoplasmic reticulum membrane | - | PAH1 | -
diacylglycerol acyltransferase (1-18:0, 2-16:1, 3-16:0), ER membrane | palmitoyl-CoA + diglyceride (1-18:0, 2-16:1) => CoA + triglyceride (1-18:0, 2-16:1, 3-16:0) | endoplasmic reticulum membrane | - | ARE1 or ARE2 or DGA1 | -
isa triglyceride for TAG (1-18:0, 2-16:1, 3-16:0) | triglyceride (1-18:0, 2-16:1, 3-16:0) => 0.654321 triglyceride | endoplasmic reticulum membrane | - | - | -
diacylglycerol acyltransferase (1-18:0, 2-16:1, 3-16:1), ER membrane | palmitoleoyl-CoA + diglyceride (1-18:0, 2-16:1) => CoA + triglyceride (1-18:0, 2-16:1, 3-16:1) | endoplasmic reticulum membrane | - | ARE1 or ARE2 or DGA1 | -
diacylglycerol acyltransferase (1-18:0, 2-16:1, 3-18:0), ER membrane | stearoyl-CoA + diglyceride (1-18:0, 2-16:1) => CoA + triglyceride (1-18:0, 2-16:1, 3-18:0) | endoplasmic reticulum membrane | - | ARE1 or ARE2 or DGA1 | -
isa triglyceride for TAG (1-18:0, 2-16:1, 3-18:0) | triglyceride (1-18:0, 2-16:1, 3-18:0) => 0.679012 triglyceride | endoplasmic reticulum membrane | - | - | -
diacylglycerol acyltransferase (1-18:0, 2-16:1, 3-18:1), ER membrane | oleoyl-CoA + diglyceride (1-18:0, 2-16:1) => CoA + triglyceride (1-18:0, 2-16:1, 3-18:1) | endoplasmic reticulum membrane | - | ARE1 or ARE2 or DGA1 | -
DAG kinase (1-18:0, 2-16:1), ER membrane | diglyceride (1-18:0, 2-16:1) + CTP => H+ + phosphatidate (1-18:0, 2-16:1) + CDP | endoplasmic reticulum membrane | - | DGK1 | -
CDP-diacylglycerol synthase (1-18:0, 2-16:1), ER membrane | H+ + phosphatidate (1-18:0, 2-16:1) + CTP <=> diphosphate + CDP-diacylglycerol (1-18:0, 2-16:1) | endoplasmic reticulum membrane | - | CDS1 | -
PS synthase (1-18:0, 2-16:1), ER membrane | CDP-diacylglycerol (1-18:0, 2-16:1) + L-serine => H+ + CMP + phosphatidyl-L-serine (1-18:0, 2-16:1) | endoplasmic reticulum membrane | - | CHO1 | -
isa phosphatidyl-L-serine for PS (1-18:0, 2-16:1) | phosphatidyl-L-serine (1-18:0, 2-16:1) => 0.689655 phosphatidyl-L-serine | endoplasmic reticulum membrane | - | - | -
PI synthase (1-18:0, 2-16:1), ER membrane | CDP-diacylglycerol (1-18:0, 2-16:1) + myo-inositol => H+ + CMP + 1-phosphatidyl-1D-myo-inositol (1-18:0, 2-16:1) | endoplasmic reticulum membrane | - | PIS1 | -
lysoPI acyltransferase (1-18:0, 2-16:1), ER membrane | stearoyl-CoA + sn-2-acyl-1-lysophosphatidylinositol (16:1) <=> CoA + 1-phosphatidyl-1D-myo-inositol (1-18:0, 2-16:1) | endoplasmic reticulum membrane | - | CST26 | -
ethanolaminephosphotransferase (1-18:0, 2-16:1), ER membrane | diglyceride (1-18:0, 2-16:1) + CDP-ethanolamine => H+ + CMP + phosphatidylethanolamine (1-18:0, 2-16:1) | endoplasmic reticulum membrane | - | EPT1 | -
PE methyltransferase (1-18:0, 2-16:1), ER membrane | S-adenosyl-L-methionine + phosphatidylethanolamine (1-18:0, 2-16:1) => H+ + S-adenosyl-L-homocysteine + phosphatidyl-N-methylethanolamine (1-18:0, 2-16:1) | endoplasmic reticulum membrane | - | CHO2 or OPI3 | -
phosphatidyl-N-methylethanolamine methyltransferase (1-18:0, 2-16:1), ER membrane | S-adenosyl-L-methionine + phosphatidyl-N-methylethanolamine (1-18:0, 2-16:1) => H+ + S-adenosyl-L-homocysteine + phosphatidyl-N,N-dimethylethanolamine (1-18:0, 2-16:1) | endoplasmic reticulum membrane | - | OPI3 | -
phosphatidyl-N,N-dimethylethanolamine methyltransferase (1-18:0, 2-16:1), ER membrane | S-adenosyl-L-methionine + phosphatidyl-N,N-dimethylethanolamine (1-18:0, 2-16:1) => H+ + S-adenosyl-L-homocysteine + phosphatidylcholine (1-18:0, 2-16:1) | endoplasmic reticulum membrane | - | OPI3 | -
PC phospholipase B (1-18:0, 2-16:1), ER membrane | H2O + phosphatidylcholine (1-18:0, 2-16:1) => H+ + palmitoleate + 1-acylglycerophosphocholine (18:0) | endoplasmic reticulum membrane | - | NTE1 | -
fatty-acid--CoA ligase (hexadecenoate), ER membrane | CoA + ATP + palmitoleate <=> palmitoleoyl-CoA + AMP + diphosphate | endoplasmic reticulum membrane | - | FAA4 or FAA1 | -
acyl-CoA:sterol acyltransferase (palmitoleoyl-CoA:episterol), ER membrane | palmitoleoyl-CoA + episterol <=> CoA + episteryl palmitoleate | endoplasmic reticulum membrane | - | ARE1 | -
acyl-CoA:sterol acyltransferase (palmitoleoyl-CoA:ergosterol), ER membrane | palmitoleoyl-CoA + ergosterol <=> CoA + ergosteryl palmitoleate | endoplasmic reticulum membrane | - | ARE1 or ARE2 | -
isa ergosterol ester for ergosteryl palmitoleate | ergosteryl palmitoleate => 0.956522 ergosterol ester | endoplasmic reticulum membrane | - | - | -
acyl-CoA:sterol acyltransferase (palmitoleoyl-CoA:fecosterol), ER membrane | palmitoleoyl-CoA + fecosterol <=> CoA + fecosteryl palmitoleate | endoplasmic reticulum membrane | - | ARE1 | -
acyl-CoA:sterol acyltransferase (palmitoleoyl-CoA:lanosterol), ER membrane | palmitoleoyl-CoA + lanosterol <=> CoA + lanosteryl palmitoleate | endoplasmic reticulum membrane | - | ARE1 | -
acyl-CoA:sterol acyltransferase (palmitoleoyl-CoA:zymosterol), ER membrane | palmitoleoyl-CoA + zymosterol <=> CoA + zymosteryl palmitoleate | endoplasmic reticulum membrane | - | ARE1 | -
glycerol-3-phosphate acyltransferase (16:1), ER membrane | palmitoleoyl-CoA + glycerol 3-phosphate => CoA + 1-acyl-sn-glycerol 3-phosphate (16:1) | endoplasmic reticulum membrane | - | SCT1 or GPT2 | -
1-acyl-sn-glycerol-3-phosphate acyltransferase (1-16:1, 2-16:1), ER membrane | palmitoleoyl-CoA + 1-acyl-sn-glycerol 3-phosphate (16:1) => CoA + phosphatidate (1-16:1, 2-16:1) | endoplasmic reticulum membrane | - | ALE1 | -
PA phosphatase (1-16:1, 2-16:1), ER membrane | H2O + phosphatidate (1-16:1, 2-16:1) => phosphate + diglyceride (1-16:1, 2-16:1) | endoplasmic reticulum membrane | - | PAH1 | -
diacylglycerol acyltransferase (1-16:1, 2-16:1, 3-16:0), ER membrane | palmitoyl-CoA + diglyceride (1-16:1, 2-16:1) => CoA + triglyceride (1-16:1, 2-16:1, 3-16:0) | endoplasmic reticulum membrane | - | ARE1 or ARE2 or DGA1 | -
isa triglyceride for TAG (1-16:1, 2-16:1, 3-16:0) | triglyceride (1-16:1, 2-16:1, 3-16:0) => 0.62963 triglyceride | endoplasmic reticulum membrane | - | - | -
diacylglycerol acyltransferase (1-16:1, 2-16:1, 3-16:1), ER membrane | palmitoleoyl-CoA + diglyceride (1-16:1, 2-16:1) => CoA + triglyceride (1-16:1, 2-16:1, 3-16:1) | endoplasmic reticulum membrane | - | ARE1 or ARE2 or DGA1 | -
diacylglycerol acyltransferase (1-16:1, 2-16:1, 3-18:0), ER membrane | stearoyl-CoA + diglyceride (1-16:1, 2-16:1) => CoA + triglyceride (1-16:1, 2-16:1, 3-18:0) | endoplasmic reticulum membrane | - | ARE1 or ARE2 or DGA1 | -
isa triglyceride for TAG (1-16:1, 2-16:1, 3-18:0) | triglyceride (1-16:1, 2-16:1, 3-18:0) => 0.654321 triglyceride | endoplasmic reticulum membrane | - | - | -
diacylglycerol acyltransferase (1-16:1, 2-16:1, 3-18:1), ER membrane | oleoyl-CoA + diglyceride (1-16:1, 2-16:1) => CoA + triglyceride (1-16:1, 2-16:1, 3-18:1) | endoplasmic reticulum membrane | - | ARE1 or ARE2 or DGA1 | -
DAG kinase (1-16:1, 2-16:1), ER membrane | diglyceride (1-16:1, 2-16:1) + CTP => H+ + phosphatidate (1-16:1, 2-16:1) + CDP | endoplasmic reticulum membrane | - | DGK1 | -
CDP-diacylglycerol synthase (1-16:1, 2-16:1), ER membrane | H+ + phosphatidate (1-16:1, 2-16:1) + CTP <=> diphosphate + CDP-diacylglycerol (1-16:1, 2-16:1) | endoplasmic reticulum membrane | - | CDS1 | -
PS synthase (1-16:1, 2-16:1), ER membrane | CDP-diacylglycerol (1-16:1, 2-16:1) + L-serine => H+ + CMP + phosphatidyl-L-serine (1-16:1, 2-16:1) | endoplasmic reticulum membrane | - | CHO1 | -
isa phosphatidyl-L-serine for PS (1-16:1, 2-16:1) | phosphatidyl-L-serine (1-16:1, 2-16:1) => 0.655172 phosphatidyl-L-serine | endoplasmic reticulum membrane | - | - | -
PI synthase (1-16:1, 2-16:1), ER membrane | CDP-diacylglycerol (1-16:1, 2-16:1) + myo-inositol => H+ + CMP + 1-phosphatidyl-1D-myo-inositol (1-16:1, 2-16:1) | endoplasmic reticulum membrane | - | PIS1 | -
ethanolaminephosphotransferase (1-16:1, 2-16:1), ER membrane | diglyceride (1-16:1, 2-16:1) + CDP-ethanolamine => H+ + CMP + phosphatidylethanolamine (1-16:1, 2-16:1) | endoplasmic reticulum membrane | - | EPT1 | -
PE methyltransferase (1-16:1, 2-16:1), ER membrane | S-adenosyl-L-methionine + phosphatidylethanolamine (1-16:1, 2-16:1) => H+ + S-adenosyl-L-homocysteine + phosphatidyl-N-methylethanolamine (1-16:1, 2-16:1) | endoplasmic reticulum membrane | - | CHO2 or OPI3 | -
phosphatidyl-N-methylethanolamine methyltransferase (1-16:1, 2-16:1), ER membrane | S-adenosyl-L-methionine + phosphatidyl-N-methylethanolamine (1-16:1, 2-16:1) => H+ + S-adenosyl-L-homocysteine + phosphatidyl-N,N-dimethylethanolamine (1-16:1, 2-16:1) | endoplasmic reticulum membrane | - | OPI3 | -
phosphatidyl-N,N-dimethylethanolamine methyltransferase (1-16:1, 2-16:1), ER membrane | S-adenosyl-L-methionine + phosphatidyl-N,N-dimethylethanolamine (1-16:1, 2-16:1) => H+ + S-adenosyl-L-homocysteine + phosphatidylcholine (1-16:1, 2-16:1) | endoplasmic reticulum membrane | - | OPI3 | -
PC phospholipase B (1-16:1, 2-16:1), ER membrane | H2O + phosphatidylcholine (1-16:1, 2-16:1) => H+ + palmitoleate + 1-acylglycerophosphocholine (16:1) | endoplasmic reticulum membrane | - | NTE1 | -
LPC phospholipase B (16:1), ER membrane | H2O + 1-acylglycerophosphocholine (16:1) => H+ + palmitoleate + sn-glycero-3-phosphocholine | endoplasmic reticulum membrane | - | NTE1 | -
isa phosphatidylcholine for PC (1-16:1, 2-16:1) | phosphatidylcholine (1-16:1, 2-16:1) => 0.666667 phosphatidylcholine | endoplasmic reticulum membrane | - | - | -
isa phosphatidylethanolamine for PE (1-16:1, 2-16:1) | phosphatidylethanolamine (1-16:1, 2-16:1) => 0.649123 phosphatidylethanolamine | endoplasmic reticulum membrane | - | - | -
cholinephosphotransferase (1-16:1, 2-16:1), ER membrane | diglyceride (1-16:1, 2-16:1) + CDP-choline => H+ + CMP + phosphatidylcholine (1-16:1, 2-16:1) | endoplasmic reticulum membrane | - | EPT1 or CPT1 | -
1-acyl-sn-glycerol-3-phosphate acyltransferase (1-16:1, 2-18:1), ER membrane | oleoyl-CoA + 1-acyl-sn-glycerol 3-phosphate (16:1) => CoA + phosphatidate (1-16:1, 2-18:1) | endoplasmic reticulum membrane | - | SLC1 or ALE1 | -
PA phosphatase (1-16:1, 2-18:1), ER membrane | H2O + phosphatidate (1-16:1, 2-18:1) => phosphate + diglyceride (1-16:1, 2-18:1) | endoplasmic reticulum membrane | - | PAH1 | -
diacylglycerol acyltransferase (1-16:1, 2-18:1, 3-16:0), ER membrane | palmitoyl-CoA + diglyceride (1-16:1, 2-18:1) => CoA + triglyceride (1-16:1, 2-18:1, 3-16:0) | endoplasmic reticulum membrane | - | ARE1 or ARE2 or DGA1 | -
isa triglyceride for TAG (1-16:1, 2-18:1, 3-16:0) | triglyceride (1-16:1, 2-18:1, 3-16:0) => 0.654321 triglyceride | endoplasmic reticulum membrane | - | - | -
diacylglycerol acyltransferase (1-16:1, 2-18:1, 3-16:1), ER membrane | palmitoleoyl-CoA + diglyceride (1-16:1, 2-18:1) => CoA + triglyceride (1-16:1, 2-18:1, 3-16:1) | endoplasmic reticulum membrane | - | ARE1 or ARE2 or DGA1 | -
diacylglycerol acyltransferase (1-16:1, 2-18:1, 3-18:0), ER membrane | stearoyl-CoA + diglyceride (1-16:1, 2-18:1) => CoA + triglyceride (1-16:1, 2-18:1, 3-18:0) | endoplasmic reticulum membrane | - | ARE1 or ARE2 or DGA1 | -
isa triglyceride for TAG (1-16:1, 2-18:1, 3-18:0) | triglyceride (1-16:1, 2-18:1, 3-18:0) => 0.679012 triglyceride | endoplasmic reticulum membrane | - | - | -
diacylglycerol acyltransferase (1-16:1, 2-18:1, 3-18:1), ER membrane | oleoyl-CoA + diglyceride (1-16:1, 2-18:1) => CoA + triglyceride (1-16:1, 2-18:1, 3-18:1) | endoplasmic reticulum membrane | - | ARE1 or ARE2 or DGA1 | -
DAG kinase (1-16:1, 2-18:1), ER membrane | diglyceride (1-16:1, 2-18:1) + CTP => H+ + phosphatidate (1-16:1, 2-18:1) + CDP | endoplasmic reticulum membrane | - | DGK1 | -
CDP-diacylglycerol synthase (1-16:1, 2-18:1), ER membrane | H+ + phosphatidate (1-16:1, 2-18:1) + CTP <=> diphosphate + CDP-diacylglycerol (1-16:1, 2-18:1) | endoplasmic reticulum membrane | - | CDS1 | -
PS synthase (1-16:1, 2-18:1), ER membrane | CDP-diacylglycerol (1-16:1, 2-18:1) + L-serine => H+ + CMP + phosphatidyl-L-serine (1-16:1, 2-18:1) | endoplasmic reticulum membrane | - | CHO1 | -
isa phosphatidyl-L-serine for PS (1-16:1, 2-18:1) | phosphatidyl-L-serine (1-16:1, 2-18:1) => 0.689655 phosphatidyl-L-serine | endoplasmic reticulum membrane | - | - | -
PI synthase (1-16:1, 2-18:1), ER membrane | CDP-diacylglycerol (1-16:1, 2-18:1) + myo-inositol => H+ + CMP + 1-phosphatidyl-1D-myo-inositol (1-16:1, 2-18:1) | endoplasmic reticulum membrane | - | PIS1 | -
ethanolaminephosphotransferase (1-16:1, 2-18:1), ER membrane | diglyceride (1-16:1, 2-18:1) + CDP-ethanolamine => H+ + CMP + phosphatidylethanolamine (1-16:1, 2-18:1) | endoplasmic reticulum membrane | - | EPT1 | -